Cardiolipin Biosynthesis CL(i-14:0/i-16:0/i-18:0/i-13:0) (SMP0063178, PW064137)

Organism: Homo sapiens
Category: Disease

Description:
Cardiolipin (CL) is an important component of the inner mitochondrial membrane where it constitutes about 20% of the total lipid composition. It is essential for the optimal function of numerous enzymes that are involved in mitochondrial energy metabolism. (Wikipedia) Cardiolipin biosynthesis occurs mainly in the mitochondria, but there also exists an alternative synthesis route for CDP-diacylglycerol that takes place in the endoplasmic reticulum. This second route may supplement this pathway. All membrane-localized enzymes are coloured dark green in the image. First, dihydroxyacetone phosphate (or glycerone phosphate) from glycolysis is used by the cytosolic enzyme glycerol-3-phosphate dehydrogenase [NAD(+)] to synthesize sn-glycerol 3-phosphate. Second, the mitochondrial outer membrane enzyme glycerol-3-phosphate acyltransferase esterifies an acyl-group to the sn-1 position of sn-glycerol 3-phosphate to form 1-acyl-sn-glycerol 3-phosphate (lysophosphatidic acid or LPA). Third, the enzyme 1-acyl-sn-glycerol-3-phosphate acyltransferase converts LPA into phosphatidic acid (PA or 1,2-diacyl-sn-glycerol 3-phosphate) by esterifying an acyl-group to the sn-2 position of the glycerol backbone. PA is then transferred to the inner mitochondrial membrane to continue cardiolipin synthesis. Fourth, magnesium-dependent phosphatidate cytidylyltransferase catalyzes the conversion of PA into CDP-diacylglycerol. Fifth, CDP-diacylglycerol--glycerol-3-phosphate 3-phosphatidyltransferase synthesizes phosphatidylglycerophosphate (PGP). Sixth, phosphatidylglycerophosphatase and protein-tyrosine phosphatase dephosphorylates PGP to form phosphatidylglycerol (PG). Last, cardiolipin synthase catalyzes the synthesis of cardiolipin by transferring a phosphatidyl group from a second CDP-diacylglycerol to PG. It requires a divalent metal cation cofactor. Newly synthesized cardiolipins undergo remodeling, a process carried out by the enzyme tafazzin. A mutated tafazzin gene disrupts this post-synthetic remodeling and causes Barth syndrome (BTHS), an X-linked human disease (PMID: 16973164). BTHS patients seem to lack acyl specificity and consequently, many potential cardiolipin species can exist (PMID: 16226238).

Reactions and transport:
1. NADH + Dihydroxyacetone phosphate + Hydrogen Ion => NAD + Glycerol 3-phosphate; catalyst: Glycerol-3-phosphate dehydrogenase [NAD(+)], cytoplasmic (GPD1)
2. Isotetradecanoyl-CoA + Glycerol 3-phosphate => Coenzyme A + LPA(i-14:0/0:0); catalyst: Glycerol-3-phosphate acyltransferase 1, mitochondrial (GPAM)
3. LPA(i-14:0/0:0) + Isohexadecanoyl-CoA => Coenzyme A + PA(i-14:0/i-16:0); catalyst: 1-acyl-sn-glycerol-3-phosphate acyltransferase epsilon (AGPAT5)
4. Cytidine triphosphate + PA(i-14:0/i-16:0) => CDP-DG(i-14:0/i-16:0) + Pyrophosphate; catalyst: Phosphatidate cytidylyltransferase 2 (CDS2); EC 2.7.7.41
5. CDP-DG(i-14:0/i-16:0) + Glycerol 3-phosphate => Cytidine monophosphate + PGP(i-14:0/i-16:0); catalyst: CDP-diacylglycerol--glycerol-3-phosphate 3-phosphatidyltransferase, mitochondrial (PGS1); EC 2.7.8.5
6. Water + PGP(i-14:0/i-16:0) => PG(i-14:0/i-16:0) + Phosphate; catalyst: Phosphatidylglycerophosphatase and protein-tyrosine phosphatase 1 (PTPMT1)
7. PG(i-14:0/i-16:0) + CDP-DG(i-18:0/i-13:0) => Cytidine monophosphate + CL(i-14:0/i-16:0/i-18:0/i-13:0); catalyst: Cardiolipin synthase (CRLS1)

Linked pathways:
Glycolysis via Dihydroxyacetone phosphate

Proteins:
Phosphatidate cytidylyltransferase 2 (CDS2, O95674); Cardiolipin synthase (CRLS1, Q9UJA2); CDP-diacylglycerol--glycerol-3-phosphate 3-phosphatidyltransferase, mitochondrial (PGS1, Q32NB8); Glycerol-3-phosphate acyltransferase 1, mitochondrial (GPAM, Q9HCL2); Glycerol-3-phosphate dehydrogenase [NAD(+)], cytoplasmic (GPD1, P21695); Phosphatidylglycerophosphatase and protein-tyrosine phosphatase 1 (PTPMT1, Q8WUK0); 1-acyl-sn-glycerol-3-phosphate acyltransferase epsilon (AGPAT5, Q9NUQ2)

Metabolites:
CDP-DG(i-14:0/i-16:0); CDP-DG(i-18:0/i-13:0); CL(i-14:0/i-16:0/i-18:0/i-13:0); Coenzyme A; Cytidine monophosphate; Cytidine triphosphate; Dihydroxyacetone phosphate; Glycerol 3-phosphate; Hydrogen Ion; Isohexadecanoyl-CoA; Isotetradecanoyl-CoA; LPA(i-14:0/0:0); NAD; NADH; PA(i-14:0/i-16:0); PG(i-14:0/i-16:0); PGP(i-14:0/i-16:0); Phosphate; Pyrophosphate; Water

References:
PMID 16678169, PMID 21173190, PMID 22409430, PMID 18238778, PMID 16460752, PMID 24549054, PMID 7772607, PMID 14702039, PMID 17974005